Folate metabolism in Escherichia coli KTE131
Subsystem of AGORA2 Escherichia coli KTE131, a genome-scale metabolic model of Escherichia coli KTE131, version 2.01. It holds 29 reactions and 32 genes.

reaction | equation | compartment | EC | gene rule | PMID
ADCS: 4-amino-4-deoxychorismate synthase | chorismate + L-glutamine → 4-amino-4-deoxychorismate + L-glutamate | cytosol | 2.6.1.85 | 1169385.3.1836_22.peg or 1169385.3.3520_21.peg | -
ADCL: 4-aminobenzoate synthase | 4-amino-4-deoxychorismate → 4-Aminobenzoate + H+ + Pyruvate | cytosol | 4.1.3.38 | 1169385.3.1148.peg | -
DHPS: dihydropteroate synthase | 2-Amino-4-hydroxy-6-hydroxymethyl-7,8-dihydropteridine + 4-Aminobenzoate → Dihydropteroate + H2O | cytosol | 2.5.1.15 | (WP_000764731.1 or WIU_RS07175) or WP_000445244.1 | -
DHFS: dihydrofolate synthase | ATP + Dihydropteroate + L-glutamate → ADP + 7,8-Dihydrofolate + H+ + phosphate | cytosol | 6.3.2.12 | 1169385.3.2440_11_19.peg | -
DHFOR2: dihydrofolate reductase | 7,8-Dihydrofolate + NADP+ ⇌ Folate + NADPH | cytosol | 1.5.1.3 | WIU_RS15360 or (WP_000624375.1 or WIU_RS22545) | -
DHFR: Dihydrofolate Reductase | 7,8-Dihydrofolate + H+ + NADPH ⇌ NADP+ + 5,6,7,8-Tetrahydrofolate | cytosol | 1.5.1.3 | 1169385.3.85_12.peg | -
5MTHFGLUNFT: 5-Formyltetrahydrofolate:L-glutamate N-formiminotransferase | 5-formyltetrahydrofolate(2-) + L-glutamate ⇌ H+ + N-Formyl-L-glutamate + 5,6,7,8-Tetrahydrofolate | cytosol | - | WIU_RS06655 or WP_000004426.1 | -
FPGS_tm: TetrahydrofolateL-glutamate gamma-ligase (ADP-forming) | ATP + L-glutamate + 5,6,7,8-Tetrahydrofolate → ADP + H+ + phosphate + Tetrahydrofolyl-[Glu](2) | cytosol | 6.3.2.17 | 1169385.3.2440_11_19.peg | -
GLUFORT: Glutamate formiminotransferase (EC 2.1.2.5) @ Glutamate formyltransferase | 5-Formiminotetrahydrofolate + L-glutamate ⇌ N-Formimidoyl-L-glutamate + H+ + 5,6,7,8-Tetrahydrofolate | cytosol | 2.1.2.5 | WP_000004426.1 or WIU_RS06655 | -
GLYCL: Glycine Cleavage System | Glycine + NAD+ + 5,6,7,8-Tetrahydrofolate → CO2 + 5,10-Methylenetetrahydrofolate + NADH + Ammonium | cytosol | 2.1.2.10 | WIU_RS10590 or WP_001028626.1 | -
METFR: methylenetetrahydrofolate reductase NADPH2 | 5-Methyltetrahydrofolate + NADP+ ⇌ 2 H+ + 5,10-Methylenetetrahydrofolate + NADPH | cytosol | 1.5.1.20 | WP_000007515.1 or WIU_RS03240 | -
MTHFD: Methylenetetrahydrofolate Dehydrogenase (NADP) | 5,10-Methylenetetrahydrofolate + NADP+ ⇌ 5,10-Methenyltetrahydrofolate + NADPH | cytosol | 1.5.1.5 | WIU_RS20080 and WIU_RS20080 | -
FOMETR: aminomethyltransferase | 5-formyltetrahydrofolate(2-) + H+ ⇌ H2O + 5,10-Methenyltetrahydrofolate | cytosol | - | WP_001028626.1 or WIU_RS10590 | -
MTHFC: Methenyltetrahydrofolate Cyclohydrolase | H2O + 5,10-Methenyltetrahydrofolate ⇌ 10-Formyltetrahydrofolate + H+ | cytosol | 3.5.4.9 | WIU_RS20080 and WIU_RS20080 | -
FPGS7: Folylpolyglutamate Synthetase (10Fthf) | 10-Formyltetrahydrofolate + ATP + 4 L-glutamate → 10-formyltetrahydrofolate-[Glu](5) + ADP + 3 H2O + H+ + phosphate | cytosol | 6.3.2.17 | WIU_RS11485 and WIU_RS11485 | -
FTHFD: formyltetrahydrofolate deformylase | 10-Formyltetrahydrofolate + H2O → Formate + H+ + 5,6,7,8-Tetrahydrofolate | cytosol | 3.5.1.10 | WIU_RS16690 or WP_000555849.1 | -
THFHL: rxn03005 | N2-Formyl-N1-(5-phospho-D-ribosyl)glycinamide + 2 H+ + 5,6,7,8-Tetrahydrofolate ⇌ N1-(5-Phospho-D-ribosyl)glycinamide + H2O + 5,10-Methenyltetrahydrofolate | cytosol | - | WIU_RS10590 or WP_001028626.1 | -
FOLD3: dihydropteroate synthase | 2-Amino-4-hydroxy-6-hydroxymethyl-7,8-dihydropteridine diphosphate + 4-Aminobenzoate → Dihydropteroate + Diphosphate | cytosol | 2.5.1.15 | 1169385.3.3340.peg | -
AKP1: alkaline phosphatase (Dihydroneopterin) | 7,8-dihydroneopterin 3-triphosphate(4-) + 3 H2O → Dihydroneopterin + 2 H+ + 3 phosphate | cytosol | 3.1.3.1 | WP_001298539.1 or WIU_RS20785 | -
DHNPA: dihydroneopterin aldolase | Dihydroneopterin → 2-Amino-4-hydroxy-6-hydroxymethyl-7,8-dihydropteridine + glycolaldehyde | cytosol | 4.1.2.25 | 1169385.3.3222_7.peg | -
HPPK: 2-amino-4-hydroxy-6-hydroxymethyldihydropteridine diphosphokinase | 2-Amino-4-hydroxy-6-hydroxymethyl-7,8-dihydropteridine + ATP → 2-Amino-4-hydroxy-6-hydroxymethyl-7,8-dihydropteridine diphosphate + AMP + H+ | cytosol | 2.7.6.3 | 1169385.3.193.peg | -
DAPMDH: Meso-diaminopimelate D-dehydrogenase | meso-2,6-Diaminoheptanedioate + H2O + NADP+ ⇌ H+ + L-2-Amino-6-oxopimelate + NADPH + Ammonium | cytosol | 1.4.1.16 | 1169385.3.2963.peg | -
DNTPPA: Dihydroneopterin triphosphate pyrophosphatase | 7,8-dihydroneopterin 3-triphosphate(4-) + H2O → Dihydroneopterin monophosphate + H+ + Diphosphate | cytosol | 3.6.1.- | - | -
DNMPPA: Dihydroneopterin monophosphate dephosphorylase | Dihydroneopterin monophosphate + H2O → Dihydroneopterin + phosphate | cytosol | 3.6.1.- | - | -
FTHFCL: 5-Formethyltetrahydrofolate Cyclo-Ligase | 5-formyltetrahydrofolate(2-) + ATP → ADP + 5,10-Methenyltetrahydrofolate + phosphate | cytosol | 6.3.3.2 | WP_001298273.1 or WIU_RS08665 | -
r0120: GTP 7, 8-8, 9-Dihydrolase | GTP + H2O → Formamidopyrimidine nucleoside triphosphate | cytosol | 3.5.4.16 | WIU_RS12275 or (WIU_RS04670 or WP_001065681.1) | -
r0775: Formamidopyrimidine Nucleoside Triphosphate 7, 8-8, 9-Dihydrolase | Formamidopyrimidine nucleoside triphosphate + H2O → 2,5-Diaminopyrimidine nucleoside triphosphate + Formate + H+ | cytosol | 3.5.4.16 | WIU_RS12275 or (WIU_RS04670 or WP_001065681.1) | -
r0777: GTP 7, 8-8, 9-Dihydrolase | 2,5-Diaminopyrimidine nucleoside triphosphate → 2,5-Diamino-6-(5-triphosphoryl-3,4-trihydroxy-2-oxopentyl)- amino-4-oxopyrimidine | cytosol | 3.5.4.16 | WIU_RS12275 or (WP_001065681.1 or WIU_RS04670) | -
r0708: 2-Amino-4-Hydroxy-6- (Erythro-1, 2, 3-Trihydroxypropyl) Dihydropteridine Triphosphate 7, 8-8, 9-Dihydrolase | 7,8-dihydroneopterin 3-triphosphate(4-) + H2O → 2,5-Diamino-6-(5-triphosphoryl-3,4-trihydroxy-2-oxopentyl)- amino-4-oxopyrimidine | cytosol | 3.5.4.16 | WIU_RS12275 or (WP_001065681.1 or WIU_RS04670) | -